output_orthofinder_from_ec042 (PaulineGHG/aucomana): glycogen biosynthesis I (from ADP-D-Glucose)
Organism: an organism or community that the file does not name
4 reactions and 4 genes.

reaction | equation | compartment | EC | gene rule | PMID
GLUC1PADENYLTRANS-RXN: glucose-1-phosphate adenylyltransferase | H+ + ATP + α-D-glucopyranose 1-phosphate => ADP-α-D-glucose + diphosphate | cytosol | - | SF3453 | -
GLYCOGENSYN-RXN: glycogen synthase | ADP-α-D-glucose + a (1→4)-α-D-glucan <=> ADP + a (1→4)-α-D-glucan | cytosol | - | SF3452 | -
GLYCOGEN-BRANCH-RXN: 1,4-alpha-glucan branching enzyme | a (1→4)-α-D-glucan => a glycogen | cytosol | - | SF3455 | -
PHOSPHOGLUCMUT-RXN: phosphoglucomutase | α-D-glucopyranose 1-phosphate <=> D-glucopyranose 6-phosphate | cytosol | - | SF0605 | -